One subsystem of Path2Models BMID000000140428, a genome-scale metabolic model of Brucella melitensis biotype 1 (strain 16M / ATCC 23456 / NCTC 10094): 15 reactions and 33 genes.
The model assigns no subsystems; reactions are grouped by the KEGG pathway of their KEGG reaction, so a group may be only a fragment of its pathway. Arrows are two-way because the pipeline did not curate directions.

1. Succinate-semialdehyde:NADP+ oxidoreductase, EC 1.2.1.16, 1.2.1.79
   2 H(+) + succinate(2-) + NADPH <-> 4-oxobutanoate + H2O + NADP(+)  (intracellular)
   Genes: BME_RS01900 or BME_RS11295

2. 5-carboxymethyl-2-hydroxymuconic-semialdehyde:NADP+ oxidoreductase, EC 1.1.1.312, 1.2.1.45
   H(+) + H(+) + (3E)-5-oxopent-3-ene-1,2,5-tricarboxylate + NADPH <-> 5-Carboxymethyl-2-hydroxymuconic semialdehyde + H2O + NADP(+)  (intracellular)
   Genes: hpaE

3. 5-carboxymethyl-2-hydroxymuconic-semialdehyde:NAD+ oxidoreductase, EC 1.1.1.312, 1.2.1.45, 1.2.1.60
   2 H(+) + NADH(2-) + (3E)-5-oxopent-3-ene-1,2,5-tricarboxylate <-> 5-Carboxymethyl-2-hydroxymuconic semialdehyde + H2O + NAD(+)  (intracellular)
   Genes: hpaE

4. Succinate-semialdehyde:NAD+ oxidoreductase, EC 1.2.1.16, 1.2.1.24
   2 H(+) + NADH(2-) + succinate(2-) <-> 4-oxobutanoate + H2O + NAD(+)  (intracellular)
   Genes: BME_RS01900 or BME_RS11295

5. 3,4-dihydroxyphenylethyleneglycol:NAD+ oxidoreductase, EC 1.1.1.1
   3,4-dihydroxyphenylethyleneglycol + NAD(+) <-> H(+) + NADH(2-) + 3,4-dihydroxymandelaldehyde  (intracellular)
   Genes: BME_RS04605 or BME_RS05585 or BME_RS08665 or BME_RS09010 or BME_RS12895 or BME_RS14430

6. 4-hydroxy-2-oxo-heptandioate succinate semialdehyde-lyase (pyruvate-forming), EC 4.1.2.-, 4.1.2.n4
   4-oxobutanoate + pyruvate <-> 4-hydroxy-2-ketopimelate  (intracellular)
   Genes: BME_RS05615 or hpaI

7. R04895, EC 4.2.1.-
   2-oxohept-3-enedioate + H2O <-> 4-hydroxy-2-ketopimelate  (intracellular)
   Genes: hpaH

8. R04131, EC 4.2.1.-
   H2O + 2-Oxohept-3-enedioate <-> 4-hydroxy-2-ketopimelate  (intracellular)
   Genes: hpaH

9. L-tyrosine:2-oxoglutarate aminotransferase, EC 2.6.1.1, 2.6.1.5, 2.6.1.57, 2.6.1.9
   2-oxoglutarate + L-tyrosine zwitterion <-> 3-(4-hydroxyphenyl)pyruvate + L-glutamate  (intracellular)
   Genes: BME_RS02590 or hisC or BMEI1308 or BMEI1309

10. L-Tyrosine:oxygen oxidoreductase (deaminating), EC 1.4.3.2
   H(+) + H2O + dioxygen + L-tyrosine zwitterion <-> H(+) + NH4(+) + 3-(4-hydroxyphenyl)pyruvate + hydrogen peroxide  (intracellular)
   Genes: hisC or BME_RS02590 or BMEI1308 or BMEI1309

11. L-tyrosine:pyruvate aminotransferase, EC 2.6.1.58
   pyruvate + L-tyrosine zwitterion <-> 3-(4-hydroxyphenyl)pyruvate + L-alanine zwitterion  (intracellular)
   Genes: hisC or BME_RS02590 or BMEI1308 or BMEI1309

12. R04777, EC 2.3.1.-
   H(+) + CoA + p-Hydroxyphenylacetylglycine <-> glycine + 4-Hydroxyphenylacetyl-CoA  (intracellular)
   Genes: BME_RS00750 or BME_RS01700 or BME_RS04630 or BME_RS05340 or BME_RS09510 or BME_RS10210

13. 5-Carboxymethyl-2-hydroxymuconate delta2,delta4-2-oxo,delta3-isomerase, EC 5.3.3.10
   (3E)-5-oxopent-3-ene-1,2,5-tricarboxylate <-> 5-Carboxy-2-oxohept-3-enedioate  (intracellular)
   Genes: BME_RS10835

14. R03943, EC 2.1.1.-
   H(+) + S-adenosyl-L-homocysteine + Hordenine <-> S-adenosyl-L-methionine + N-methyltyraminium  (intracellular)
   Genes: BME_RS00375 or BME_RS00810 or BME_RS02160 or BME_RS02220 or BME_RS04255 or BME_RS07650 or BME_RS09080 or BMEII0828 or BMEII0829

15. 3-fumarylpyruvate fumarylhydrolase, EC 3.7.1.-, 3.7.1.20, 3.7.1.5
   H2O + 3-fumarylpyruvate <-> H(+) + pyruvate + fumarate(2-)  (intracellular)
   Genes: BME_RS09330

Subsystem: Tyrosine metabolism